One subsystem of tarmodooiiiuuu (hongzhonglu/AlphaGEM), a genome-scale metabolic model of Saccharomyces cerevisiae S288C: 48 reactions and 13 genes.

1. reduced glutathione via ABC system
   ATP [cytosol] + glutathione [cytosol] + H2O [cytosol] → ADP [cytosol] + glutathione [vacuole] + H+ [cytosol] + phosphate [cytosol]
   Genes: Q10185
   Evidence: PMID 9729482
   MetaNetX MNXR100447

2. glutathione transport
   glutathione [cytosol] ⇌ glutathione [vacuole]
   Genes: Q10185
   Evidence: PMID 10790694
   MetaNetX MNXR100449

3. taurcholate via ABC system
   ATP [cytosol] + H2O [cytosol] + taurocholic acid [cytosol] → ADP [cytosol] + H+ [cytosol] + phosphate [cytosol] + taurocholic acid [vacuole]
   Genes: Q92337
   Evidence: PMID 9182565
   MetaNetX MNXR104744

4. glycogen vacuolar 'transport' via autophagy
   glycogen [cytosol] → glycogen [vacuole]
   Evidence: PMID 11486014
   MetaNetX MNXR100211

5. L-aspartate transport
   H+ [vacuole] + L-asparagine [vacuole] → H+ [cytosol] + L-asparagine [cytosol]
   Genes: Q10074
   Evidence: PMID 11274162
   MetaNetX MNXR96066

6. L-aspartate transport
   H+ [vacuole] + L-aspartate [vacuole] → H+ [cytosol] + L-aspartate [cytosol]
   Genes: O74327
   Evidence: PMID 11274162
   MetaNetX MNXR96106

7. L-glutamate transport
   H+ [vacuole] + L-glutamate [vacuole] → H+ [cytosol] + L-glutamate [cytosol]
   Genes: O74327
   Evidence: PMID 11274162
   MetaNetX MNXR100300

8. L-glutamine transport
   H+ [vacuole] + L-glutamine [vacuole] → H+ [cytosol] + L-glutamine [cytosol]
   Genes: Q10074
   Evidence: PMID 11274162
   MetaNetX MNXR100260

9. L-isoleucine transport
   L-isoleucine [vacuole] ⇌ L-isoleucine [cytosol]
   Genes: Q09812
   Evidence: PMID 17021250
   MetaNetX MNXR100824

10. L-isoleucine transport
   H+ [vacuole] + L-isoleucine [vacuole] → H+ [cytosol] + L-isoleucine [cytosol]
   Genes: Q10074
   Evidence: PMID 11274162
   MetaNetX MNXR100822

11. L-leucine transport, vacuoluar
   L-leucine [vacuole] ⇌ L-leucine [cytosol]
   Genes: Q09812
   Evidence: PMID 17021250
   MetaNetX MNXR101057

12. L-leucine transport, vacuoluar
   H+ [vacuole] + L-leucine [vacuole] → H+ [cytosol] + L-leucine [cytosol]
   Genes: Q10074
   Evidence: PMID 11274162
   MetaNetX MNXR101055

13. putrescine transport
   H+ [vacuole] + putrescine [cytosol] ⇌ H+ [cytosol] + putrescine [vacuole]
   Genes: O43081
   Evidence: PMID 11171066
   MetaNetX MNXR103341

14. spermidine transport
   H+ [vacuole] + spermidine [cytosol] ⇌ H+ [cytosol] + spermidine [vacuole]
   Genes: O43081
   Evidence: PMID 11171066
   MetaNetX MNXR104497

15. spermine transport
   H+ [vacuole] + spermine [cytosol] ⇌ H+ [cytosol] + spermine [vacuole]
   Genes: O43081 or Q7Z9I0
   Evidence: PMID 11171066
   MetaNetX MNXR104501

16. H+ diffusion
   H+ [cytosol] ⇌ H+ [vacuole]
   MetaNetX MNXR100765

17. phosphate transport
   phosphate [cytosol] ⇌ phosphate [vacuole]
   Genes: O59712
   MetaNetX MNXR102871

18. trehalose vacuolar transport
   trehalose [cytosol] ⇌ trehalose [vacuole]
   MetaNetX MNXR104933

19. water diffusion
   H2O [cytosol] ⇌ H2O [vacuole]
   MetaNetX MNXR98641

20. Vacuolar cation-chloride cotransporter 1 (Vacuolar homolog of CCC family protein 1), EC 3.6.3.7
   sodium [vacuole] + potassium [vacuole] + chloride [vacuole] ⇌ potassium [cytosol] + sodium [cytosol] + chloride [cytosol]
   Genes: O60146
   Note: added after new annotation (PR #142)

21. Calcium-transporting ATPase 2 (EC 3.6.3.8) (Vacuolar Ca(2+)-ATPase)
   H2O [vacuole] + Ca(2+) [cytosol] + ATP [vacuole] → H+ [vacuole] + phosphate [vacuole] + Ca(2+) [vacuole] + ADP [vacuole]
   Genes: Q9HDW7
   Note: added after new annotation (PR #142)

22. L-alanyl-L-glutamate transport in via proton symport
   H+ [cytosol] + Ala-Glu [cytosol] ⇌ H+ [vacuole] + Ala-Glu [vacuole]
   MetaNetX MNXR101006
   Note: added after the Biolog update (PR #149); rhea:35131;Ala-Glu_N Source

23. Ala-Thr transport via proton symport
   H+ [cytosol] + Ala-Thr [cytosol] ⇌ H+ [vacuole] + Ala-Thr [vacuole]
   Note: added after the Biolog update (PR #149); Ala-Thr_N Source

24. Gly-Met transport via proton symport
   H+ [cytosol] + Gly-Met [cytosol] ⇌ H+ [vacuole] + Gly-Met [vacuole]
   MetaNetX MNXR137072
   Note: added after the Biolog update (PR #149); seed:rxn12552;Gly-Met_N Source

25. Gly-Gln transport via proton symport
   H+ [cytosol] + Gly-Gln [cytosol] ⇌ H+ [vacuole] + Gly-Gln [vacuole]
   MetaNetX MNXR137074
   Note: added after the Biolog update (PR #149); seed:rxn12555;Gly-Gln_N Source

26. Ala-Gln transport via proton symport
   H+ [cytosol] + Ala-Gln [cytosol] ⇌ H+ [vacuole] + Ala-Gln [vacuole]
   MetaNetX MNXR137087
   Note: added after the Biolog update (PR #149); seed:rxn12568;Ala-Gln_N Source

27. Ala-His transport via proton symport
   H+ [cytosol] + Ala-His [cytosol] ⇌ H+ [vacuole] + Ala-His [vacuole]
   MetaNetX MNXR137107
   Note: added after the Biolog update (PR #149); seed:rxn12594;Ala-His_N Source

28. ala-L-asp-L transport via proton symport
   H+ [cytosol] + Ala-Asp [cytosol] ⇌ H+ [vacuole] + Ala-Asp [vacuole]
   MetaNetX MNXR137135
   Note: added after the Biolog update (PR #149); seed:rxn12628;Ala-Asp_N Source

29. Gly-Glu transport via proton symport (cytosol to vacuole)
   H+ [cytosol] + Gly-Glu [cytosol] ⇌ H+ [vacuole] + Gly-Glu [vacuole]
   Note: added after the Biolog update (PR #149); Gly-Glu_N Source

30. L-methionine transport, vacuoluar
   L-methionine [cytosol] ⇌ L-methionine [vacuole]
   Note: added after the Biolog update (PR #149); L-methionine_N Source

31. L-threonine transport, vacuoluar
   L-threonine [cytosol] ⇌ L-threonine [vacuole]
   Note: added after the Biolog update (PR #149); L-threonine_N Source

32. Met-Ala transport via proton symport (cytosol to vacuole)
   H+ [cytosol] + Met-Ala [cytosol] ⇌ H+ [vacuole] + Met-Ala [vacuole]
   Note: added after the Biolog update (PR #149); Met-Ala_N Source

33. Ala-Leu transport via proton symport (cytosol to vacuole)
   H+ [cytosol] + Ala-Leu [cytosol] ⇌ H+ [vacuole] + Ala-Leu [vacuole]
   Note: added after the Biolog update (PR #149); Ala-Leu_N Source

34. L-alanylglycine transport via proton antiport
   H+ [cytosol] + Ala-Gly [cytosol] ⇌ H+ [vacuole] + Ala-Gly [vacuole]
   MetaNetX MNXR137133
   Note: added after the Biolog update (PR #149); seed:rxn12625;Ala-Gly_N Source

35. Gly-Asn transport via proton symport
   H+ [cytosol] + Gly-Asn [cytosol] ⇌ H+ [vacuole] + Gly-Asn [vacuole]
   Note: added after the Biolog update (PR #149); Gly-Asn_N Source

36. L-alanine transport in via proton symport
   H+ [cytosol] + L-alanine [cytosol] ⇌ H+ [vacuole] + L-alanine [vacuole]
   MetaNetX MNXR95704
   Note: added after the Biolog update (PR #149); rhea:29443;L-alanine_N Source

37. Glycine transport (vacuole)
   H+ [cytosol] + L-glycine [cytosol] ⇌ H+ [vacuole] + L-glycine [vacuole]
   MetaNetX MNXR100368
   Note: added after the Biolog update (PR #149); rhea:28899;L-glycine_N Source

38. ATP transport, EC 2.7.4.6
   ATP [cytosol] + ADP [vacuole] ⇌ ADP [cytosol] + ATP [vacuole]
   MetaNetX MNXR96123
   Note: added after Gapfilling (PR #185); rhea:34999; unknown transporter

39. D-mannose 6-phosphate transport
   D-mannose 6-phosphate [cytosol] ⇌ D-mannose 6-phosphate [vacuole]
   MetaNetX MNXR101385
   Note: added after Gapfilling (PR #185); seed:rxn08880; unknown transporter

40. L-arganine transport
   H+ [vacuole] + L-arginine [cytosol] → H+ [cytosol] + L-arginine [vacuole]
   Genes: Q10482 or O59726
   Evidence: PMID 15572352
   MetaNetX MNXR95954

41. Probable vacuolar amino acid transporter YPQ3 (PQ-loop repeat-containing protein 3) (Protein RTC2) (Restriction of telomere capping protein 2)
   L-arginine [vacuole] ⇌ L-arginine [cytosol]
   Genes: Q10482
   Note: added after new annotation (PR #142)

42. L-histidine transport, vacuolar
   H+ [vacuole] + L-histidine [cytosol] → H+ [cytosol] + L-histidine [vacuole]
   Genes: Q10482 or O59726 or Q10072
   Evidence: PMID 15572352
   MetaNetX MNXR100647

43. Probable vacuolar amino acid transporter YPQ3 (PQ-loop repeat-containing protein 3) (Protein RTC2) (Restriction of telomere capping protein 2)
   L-histidine [vacuole] ⇌ L-histidine [cytosol]
   Genes: Q10482
   Note: added after new annotation (PR #142)

44. L-lysine transport
   H+ [vacuole] + L-lysine [cytosol] → H+ [cytosol] + L-lysine [vacuole]
   Genes: Q10482 or O59726 or Q10072
   Evidence: PMID 15572352
   MetaNetX MNXR101267

45. Probable vacuolar amino acid transporter YPQ3 (PQ-loop repeat-containing protein 3) (Protein RTC2) (Restriction of telomere capping protein 2)
   L-lysine [vacuole] ⇌ L-lysine [cytosol]
   Genes: Q10482
   Note: added after new annotation (PR #142)

46. L-tyrosine transport
   L-tyrosine [vacuole] ⇌ L-tyrosine [cytosol]
   Genes: Q09812
   Evidence: PMID 17021250
   MetaNetX MNXR105002

47. L-tyrosine transport
   H+ [vacuole] + L-tyrosine [cytosol] → H+ [cytosol] + L-tyrosine [vacuole]
   Genes: O59726
   Evidence: PMID 15572352
   MetaNetX MNXR105005

48. L-tyrosine transport
   H+ [vacuole] + L-tyrosine [vacuole] → H+ [cytosol] + L-tyrosine [cytosol]
   Genes: Q10074
   Evidence: PMID 11274162
   MetaNetX MNXR105003

Genes: Q10185, Q92337, Q10482, O59726, Q10074, O74327, Q10072, Q09812, O43081, Q7Z9I0, O59712, O60146, Q9HDW7

Subsystem: Transport [c, v]